One subsystem of 1261070.4 (emmamglass/bacterialvaginosis_interactions), a genome-scale metabolic model of Gardnerella vaginalis JCP8481B: 4 reactions and 5 genes.
The model file names no subsystems; reactions are grouped by the subsystem or pathway that their identifiers have in BiGG, VMH, KEGG or MetaCyc, so a group may be only a fragment of its pathway.
The model names genes by KEGG entries, such as tee:Tel_09965. These are probably homologs, not this organism's own genes.

1. 3-(4-Hydroxyphenyl)pyruvate keto-enol-isomerase, EC 5.3.2.1
   p-hydroxyphenylpyruvate => 4-Hydroxy-enol-phenylpyruvate  (cytosol)
   Genes: tee:Tel_09965

2. 3,4-Dihydroxy-L-Phenylalanine:Oxygen 4,5-Oxidoreductase (Recyclizing), EC 1.13.11.-, 1.13.11.29
   L-Dopa + O2 => 4-(L-Alanin-3-yl)-2-hydroxy-cis,cis-muconate 6-semialdehyde + H+  (cytosol)
   Genes: mtv:RVBD_0781

3. 3-Fumarylpyruvate Fumarylhydrolase, EC 3.7.1.-, 3.7.1.20, 3.7.1.5
   3-Fumarylpyruvate + H2O => Pyruvate + H+ + Fumarate  (cytosol)
   Genes: gur:Gura_3666

4. 3,4-Dihydroxyphenylglycolaldehyde Reductase, EC 1.1.1.1
   3,4-Dihydroxymandelaldehyde + NADH + H+ <=> 3,4-Dihydroxyphenylethyleneglycol + NAD  (cytosol)
   Genes: gva:HMPREF0424_0254 or gvg:HMPREF0421_20841

Subsystem: Tyrosine metabolism